# Citrate cycle (TCA cycle) - Candidatus Carsonella ruddii HC
KEGG pathway crh00020
Organism: Candidatus Carsonella ruddii HC (Prokaryotes > Bacteria > other Gammaproteobacteria > Carsonella)
Genes are placed on KEGG's reference pathway by orthology. The organism may not use every step.
Class: Metabolism > Carbohydrate metabolism

[Reactions]
  Succinyl-CoA <=> Succinate. ATP + Succinate + CoA <=> ADP + Orthophosphate + Succinyl-CoA (R00405, EC 6.2.1.5). Catalysed by succinyl-CoA synthetase alpha subunit: sucD (A353_0130); succinyl-CoA synthetase beta subunit: sucC (A353_0131).
  (S)-Malate => Oxaloacetate. (S)-Malate + Quinone <=> Oxaloacetate + Hydroquinone (R00361, EC 1.1.5.4). Catalysed by malate dehydrogenase (quinone): mqo (A353_0141).
